One subsystem of Generated by homology with MetaCyc database (JunGeng/Microbiota-D3), a genome-scale metabolic model of Alistipes putredinis DSM 17216: 3 reactions and 3 genes.

1. cob(I)alamin-dependent methionine synthase, EC 2.1.1.13
   5-METHYL-THF-GLU-N + L-homocysteine => L-methionine + H4PteGlun  (system)
   Genes: metH

2. aspartate kinase;aspartokinase, EC 2.7.2.4
   ATP + L-aspartate => ADP + L-aspartyl-4-phosphate  (system)
   Genes: ALIPUT_RS04225

3. aspartate semialdehyde dehydrogenase;aspartate-beta-semialdehyde dehydrogenase;aspartate-semialdehyde dehydrogenase, EC 1.2.1.11
   L-aspartate 4-semialdehyde + NADP+ + phosphate <=> L-aspartyl-4-phosphate + NADPH + H+  (system)
   Genes: ALIPUT_RS04045

Subsystem: L-methionine biosynthesis IV (archaea)